Toluene degradation in Asticcacaulis excentricus (strain ATCC 15261 / DSM 4724 / VKM B-1370 / CB 48)
Subsystem of Path2Models BMID000000141197, a genome-scale metabolic model of Asticcacaulis excentricus (strain ATCC 15261 / DSM 4724 / VKM B-1370 / CB 48). It holds 5 reactions and 8 genes.
The model assigns no subsystems; reactions are grouped by the KEGG pathway of their KEGG reaction, so a group may be only a fragment of its pathway. Arrows are two-way because the pipeline did not curate directions.

1. dienelactone hydrolase (MNXR58015_i), EC 3.1.1.45
   H2O + 3-Chloro-2-methyldienelactone ⇌ H(+) + 3-chloro-2-methyl-maleylacetate  (intracellular)
   Genes: Astex_0055 or Astex_2374 or Astex_2737
   KEGG R09220

2. dienelactone hydrolase (MNXR10797_i), EC 3.1.1.-, 3.1.1.45
   H2O + 2-chloro-5-methyl-dienelactone ⇌ H(+) + 2-chloro-5-methyl-maleylacetate  (intracellular)
   Genes: Astex_0055 or Astex_2374 or Astex_2737
   KEGG R09222

3. Toluene,NADPH:oxogen oxidoreductase (3-hydroxylating) (MNXR15357_i), EC 1.14.13.-
   H2O + 3-phenylphenol + NADP(+) ⇌ H(+) + dioxygen + NADPH + toluene  (intracellular)
   Genes: Astex_1683
   KEGG R03562

4. toluene,NADH:oxygen oxidoreductase (1,2-hydroxylating) (MNXR7592_i), EC 1.14.12.11
   H(+) + NADH(2-) + dioxygen + toluene ⇌ toluene-cis-1,2-dihydrodiol + NAD(+)  (intracellular)
   Genes: Astex_1521
   KEGG R03559

5. R05599 (MNXR16220_i), EC 4.2.1.-
   H2O + (E)-2-benzylidenesuccinyl-CoA(5-) ⇌ 2-carboxymethyl-3-hydroxyphenylpropionyl-CoA  (intracellular)
   Genes: MetaCyc_GJ7A_1149_MONOMER or MetaCyc_GJ7A_2054_MONOMER or MetaCyc_GJ7A_2059_MONOMER
   KEGG R05599

Genes: Astex_1521, Astex_0055, Astex_2374, Astex_2737, Astex_1683, MetaCyc_GJ7A_1149_MONOMER, MetaCyc_GJ7A_2054_MONOMER, MetaCyc_GJ7A_2059_MONOMER